895 (emmaatlls/git_repository_emma): Anaplerotic Reactions
Organism: an organism or community that the file does not name
8 reactions and 8 genes.
The model file names no subsystems; reactions are grouped by the subsystem or pathway that their identifiers have in BiGG, VMH, KEGG or MetaCyc, so a group may be only a fragment of its pathway.

1. Isocitrate lyase (ICL), EC 4.1.3.1
   Isocitrate → Glyoxylate + Succinate  (cytosol)
   Genes: OKGECE_03533

2. Malate synthase (MALS), EC 2.3.3.9
   Acetyl-CoA + Glyoxylate + H2O → Coenzyme A + H+ + L-Malate  (cytosol)
   Genes: OKGECE_03613

3. Malic enzyme (NAD) (ME1), EC 1.1.1.38, 1.1.1.39
   L-Malate + Nicotinamide adenine dinucleotide → CO2 + Nicotinamide adenine dinucleotide - reduced + Pyruvate  (cytosol)
   Genes: OKGECE_00804

4. Malic enzyme (NADP) (ME2), EC 1.1.1.40
   L-Malate + Nicotinamide adenine dinucleotide phosphate → CO2 + Nicotinamide adenine dinucleotide phosphate - reduced + Pyruvate  (cytosol)
   Genes: OKGECE_00804

5. Inorganic diphosphatase (PPA), EC 3.6.1.1
   H2O + Diphosphate → H+ + 2 Phosphate  (cytosol)
   Genes: OKGECE_00542 or OKGECE_01265 or OKGECE_02530

6. Inorganic triphosphatase (PPA2), EC 3.6.1.25
   H2O + Inorganic triphosphate → H+ + Phosphate + Diphosphate  (cytosol)
   Genes: OKGECE_01265 or OKGECE_02530

7. Phosphoenolpyruvate carboxylase (PPC), EC 4.1.1.31
   CO2 + H2O + Phosphoenolpyruvate → H+ + Oxaloacetate + Phosphate  (cytosol)
   Genes: OKGECE_02860

8. Phosphoenolpyruvate carboxykinase (PPCK), EC 4.1.1.49
   ATP + Oxaloacetate → ADP + CO2 + Phosphoenolpyruvate  (cytosol)
   Genes: OKGECE_01233